Transport, solvent extrusion in an organism or community that the file does not name
Subsystem of SRR9274765.asm1 (Gibbons-Lab/2021_microbiome_course_data), a genome-scale metabolic model of an organism or community that the file does not name. It holds 16 reactions and 7 genes.
The model file names no subsystems; reactions are grouped by the subsystem or pathway that their identifiers have in BiGG, VMH, KEGG or MetaCyc, so a group may be only a fragment of its pathway.

reaction | equation | compartment | EC | gene rule | PMID
APCt5: Ampicilin  transport out via proton antiport TtgABC system  cytoplasmexternal | Ampicillin [cytosol] + H+ [periplasm] → Ampicillin [extracellular space] + H+ [cytosol] | several | - | k141_90_30 or (k141_163_57 and k141_163_58 and k141_32_14) | -
APCt6: Ampicilin  transport out via proton antiport TtgABC system  periplasmexternal | Ampicillin [periplasm] + H+ [periplasm] → Ampicillin [extracellular space] + H+ [cytosol] | several | - | k141_90_30 or (k141_163_57 and k141_163_58 and k141_32_14) | -
CMt2ex: Chloramphenicol extrusion | Chloramphenicol [cytosol] + H+ [periplasm] → Chloramphenicol [extracellular space] + H+ [cytosol] | several | - | k141_90_30 or (k141_163_57 and k141_163_58 and k141_32_14) | -
CMtexabc: Chloramphenicol extrusion via ABC system | ATP [cytosol] + Chloramphenicol [cytosol] + H2O [cytosol] → ADP [cytosol] + Chloramphenicol [extracellular space] + H+ [cytosol] + Phosphate [cytosol] | several | - | k141_113_28 | -
FALDep: Formaldehyde extrusion pump | Formaldehyde [cytosol] + H+ [periplasm] → Formaldehyde [extracellular space] + H+ [cytosol] | several | - | k141_163_57 and k141_32_14 and k141_91_7 | -
FALDtpp2: Formaldehyde extrusion  pp | Formaldehyde [cytosol] + H+ [periplasm] → Formaldehyde [periplasm] + H+ [cytosol] | several | - | k141_10_11 | -
INDOLEt5: Indole transport out via proton antiport  cytosolexternal | H+ [periplasm] + Indole [cytosol] → H+ [cytosol] + Indole [extracellular space] | several | - | k141_90_30 or (k141_163_57 and k141_163_58 and k141_32_14) | -
INDOLEt6: Indole transport out via proton antiport  periplasmexternal | H+ [periplasm] + Indole [periplasm] → H+ [cytosol] + Indole [extracellular space] | several | - | k141_90_30 or (k141_163_57 and k141_163_58 and k141_32_14) | -
MXYLt5: M xylene  transport out via proton antiport  cytosolexternal | H+ [periplasm] + M-Xylene [cytosol] → H+ [cytosol] + M-Xylene [extracellular space] | several | - | k141_90_30 or (k141_163_57 and k141_163_58 and k141_32_14) | -
MXYLt6: M xylene transport out via proton antiport  periplasmexternal | H+ [periplasm] + M-Xylene [periplasm] → H+ [cytosol] + M-Xylene [extracellular space] | several | - | k141_90_30 or (k141_163_57 and k141_163_58 and k141_32_14) | -
PEALtabc: Phenylethanol extrusiont via ABC system | ATP [cytosol] + H2O [cytosol] + Phenylethyl alcohol [cytosol] → ADP [cytosol] + H+ [cytosol] + Phenylethyl alcohol [extracellular space] + Phosphate [cytosol] | several | - | k141_113_28 | -
PXYLt5: P xylene  transport out via proton antiport  cytosolexternal | H+ [periplasm] + P-methyltoluene [cytosol] → H+ [cytosol] + P-methyltoluene [extracellular space] | several | - | k141_90_30 or (k141_163_57 and k141_163_58 and k141_32_14) | -
PXYLt6: P xylene transport out via proton antiport  periplasmexternal | H+ [periplasm] + P-methyltoluene [periplasm] → H+ [cytosol] + P-methyltoluene [extracellular space] | several | - | k141_90_30 or (k141_163_57 and k141_163_58 and k141_32_14) | -
TOLt5: Toluene  transport out via proton antiport  cytosolexternal | H+ [periplasm] + Toluene [cytosol] → H+ [cytosol] + Toluene [extracellular space] | several | - | k141_90_30 or (k141_163_57 and k141_163_58 and k141_32_14) | -
TOLt6: Toluene transport out via proton antiport  periplasmexternal | H+ [periplasm] + Toluene [periplasm] → H+ [cytosol] + Toluene [extracellular space] | several | - | k141_90_30 or (k141_163_57 and k141_163_58 and k141_32_14) | -
TTRCYCt5: Tetracycline transport via TtgABC  system | H+ [periplasm] + Tetracycline [cytosol] → H+ [cytosol] + Tetracycline [extracellular space] | several | - | k141_90_30 or (k141_163_57 and k141_163_58 and k141_32_14) | -